A KEGG organism pathway
Organism: Anoxybacteroides amylolyticum (Prokaryotes > Bacteria > Bacilli > Anoxybacteroides)
Derived from the reference map by orthology, which does not show that the pathway is active here.

Reaction sequence 1:
Step 1: Pyruvate => (S)-2-Acetolactate. (S)-2-Acetolactate + CO2 <=> 2 Pyruvate (R00226, EC 2.2.1.6). Catalysed by acetolactate synthase I/II/III large subunit: ilvB (GFC30_2926); acetolactate synthase I/III small subunit: ilvN (GFC30_2925).
Step 2: (S)-2-Acetolactate <=> 3-Hydroxy-3-methyl-2-oxobutanoic acid (R05071, EC 1.1.1.86). Catalysed by ketol-acid reductoisomerase: ilvC (GFC30_2924).
Step 3: 3-Hydroxy-3-methyl-2-oxobutanoic acid => (R)-2,3-Dihydroxy-3-methylbutanoate. (R)-2,3-Dihydroxy-3-methylbutanoate + NADP+ <=> 3-Hydroxy-3-methyl-2-oxobutanoic acid + NADPH + H+ (R04440, EC 1.1.1.86). Catalysed by ketol-acid reductoisomerase: ilvC.
  Alternative to steps 2-3: (S)-2-Acetolactate => (R)-2,3-Dihydroxy-3-methylbutanoate. (R)-2,3-Dihydroxy-3-methylbutanoate + NADP+ <=> (S)-2-Acetolactate + NADPH + H+ (R04439, EC 1.1.1.86). Catalysed by ketol-acid reductoisomerase: ilvC.
Step 4: (R)-2,3-Dihydroxy-3-methylbutanoate => 3-Methyl-2-oxobutanoic acid. (R)-2,3-Dihydroxy-3-methylbutanoate <=> 3-Methyl-2-oxobutanoic acid + H2O (R04441, EC 4.2.1.9). Catalysed by dihydroxy-acid dehydratase: ilvD (GFC30_1716).
Step 5: 3-Methyl-2-oxobutanoic acid <=> L-Valine. L-Valine + 2-Oxoglutarate <=> 3-Methyl-2-oxobutanoic acid + L-Glutamate (R01214, EC 2.6.1.42). Catalysed by branched-chain amino acid aminotransferase: ilvE (GFC30_2928).
Step 6: New starting compound: 2-Oxobutanoate => (S)-2-Aceto-2-hydroxybutanoate. Pyruvate + 2-Oxobutanoate <=> (S)-2-Aceto-2-hydroxybutanoate + CO2 (R08648, EC 2.2.1.6). Catalysed by acetolactate synthase I/II/III large subunit: ilvB; acetolactate synthase I/III small subunit: ilvN.
Step 7: (S)-2-Aceto-2-hydroxybutanoate <=> (R)-3-Hydroxy-3-methyl-2-oxopentanoate (R05069, EC 1.1.1.86). Catalysed by ketol-acid reductoisomerase: ilvC.
Step 8: (R)-3-Hydroxy-3-methyl-2-oxopentanoate => (R)-2,3-Dihydroxy-3-methylpentanoate. (R)-2,3-Dihydroxy-3-methylpentanoate + NADP+ <=> (R)-3-Hydroxy-3-methyl-2-oxopentanoate + NADPH + H+ (R05068, EC 1.1.1.86). Catalysed by ketol-acid reductoisomerase: ilvC.
Step 9: (R)-2,3-Dihydroxy-3-methylpentanoate => (S)-3-Methyl-2-oxopentanoic acid. (R)-2,3-Dihydroxy-3-methylpentanoate <=> (S)-3-Methyl-2-oxopentanoic acid + H2O (R05070, EC 4.2.1.9). Catalysed by dihydroxy-acid dehydratase: ilvD.
Step 10: (S)-3-Methyl-2-oxopentanoic acid <=> L-Isoleucine. L-Isoleucine + 2-Oxoglutarate <=> (S)-3-Methyl-2-oxopentanoic acid + L-Glutamate (R02199, EC 2.6.1.42). Catalysed by branched-chain amino acid aminotransferase: ilvE.

Reaction sequence 2:
Step 1: Oxaloacetate + Acetyl-CoA => Citrate. Citrate + CoA <=> Acetyl-CoA + H2O + Oxaloacetate (R00351, EC 2.3.3.1, 2.3.3.5). Catalysed by citrate synthase: citZ (GFC30_3048).
Step 2: Citrate => Isocitrate. Citrate <=> cis-Aconitate + H2O (R01325, EC 4.2.1.3). Catalysed by aconitate hydratase: acnA (GFC30_1638). Then: Isocitrate <=> cis-Aconitate + H2O (R01900, EC 4.2.1.3). Catalysed by aconitate hydratase: acnA. Alternatively: Citrate <=> Isocitrate (R01324, EC 4.2.1.3). Catalysed by aconitate hydratase: acnA.
Step 3: Isocitrate => 2-Oxoglutarate. Isocitrate + NADP+ <=> Oxalosuccinate + NADPH + H+ (R01899, EC 1.1.1.42). Catalysed by isocitrate dehydrogenase: icd (GFC30_3047). Then: Oxalosuccinate <=> 2-Oxoglutarate + CO2 (R00268, EC 1.1.1.42). Catalysed by isocitrate dehydrogenase: icd. Alternatively: Isocitrate + NADP+ <=> 2-Oxoglutarate + CO2 + NADPH + H+ (R00267, EC 1.1.1.42). Catalysed by isocitrate dehydrogenase: icd.

Reaction sequence 3:
Step 1: L-Glutamate => N-Acetyl-L-glutamate. Acetyl-CoA + L-Glutamate <=> CoA + N-Acetyl-L-glutamate (R00259, EC 2.3.1.1). Catalysed by glutamate N-acetyltransferase / amino-acid N-acetyltransferase: argJ (GFC30_1129).
Step 2: N-Acetyl-L-glutamate => N-Acetyl-L-glutamate 5-phosphate. ATP + N-Acetyl-L-glutamate <=> ADP + N-Acetyl-L-glutamate 5-phosphate (R02649, EC 2.7.2.8). Catalysed by acetylglutamate kinase: argB (GFC30_1130).
Step 3: N-Acetyl-L-glutamate 5-phosphate => N-Acetyl-L-glutamate 5-semialdehyde. N-Acetyl-L-glutamate 5-semialdehyde + Orthophosphate + NADP+ <=> N-Acetyl-L-glutamate 5-phosphate + NADPH + H+ (R03443, EC 1.2.1.38). Catalysed by N-acetyl-gamma-glutamyl-phosphate reductase: argC (GFC30_1128).
Step 4: N-Acetyl-L-glutamate 5-semialdehyde => N-Acetylornithine. N-Acetylornithine + 2-Oxoglutarate <=> N-Acetyl-L-glutamate 5-semialdehyde + L-Glutamate (R02283, EC 2.6.1.11). Catalysed by acetylornithine/N-succinyldiaminopimelate aminotransferase: argD (GFC30_1131).
Step 5: N-Acetylornithine => L-Ornithine. N-Acetylornithine + H2O <=> Acetate + L-Ornithine (R00669, EC 3.5.1.16). Catalysed by acetylornithine deacetylase: GFC30_1857. Alternatively: N-Acetylornithine + L-Glutamate <=> L-Ornithine + N-Acetyl-L-glutamate (R02282, EC 2.3.1.35). Catalysed by glutamate N-acetyltransferase / amino-acid N-acetyltransferase: argJ.

Reaction sequence 4:
Step 1: 3-Methyl-2-oxobutanoic acid + Acetyl-CoA => alpha-Isopropylmalate. alpha-Isopropylmalate + CoA <=> Acetyl-CoA + 3-Methyl-2-oxobutanoic acid + H2O (R01213, EC 2.3.3.13). Catalysed by 2-isopropylmalate synthase: leuA (GFC30_2923).
Step 2: alpha-Isopropylmalate => (2R,3S)-3-Isopropylmalate. alpha-Isopropylmalate <=> 2-Isopropylmaleate + H2O (R03968, EC 4.2.1.33). Catalysed by 3-isopropylmalate/(R)-2-methylmalate dehydratase large subunit: leuC (GFC30_2921); 3-isopropylmalate/(R)-2-methylmalate dehydratase small subunit: leuD (GFC30_2920). Then: (2R,3S)-3-Isopropylmalate <=> 2-Isopropylmaleate + H2O (R04001, EC 4.2.1.33). Catalysed by 3-isopropylmalate/(R)-2-methylmalate dehydratase large subunit: leuC; 3-isopropylmalate/(R)-2-methylmalate dehydratase small subunit: leuD.
Step 3: (2R,3S)-3-Isopropylmalate => 4-Methyl-2-oxopentanoate. (2R,3S)-3-Isopropylmalate + NAD+ <=> (2S)-2-Isopropyl-3-oxosuccinate + NADH + H+ (R04426, EC 1.1.1.85). Catalysed by 3-isopropylmalate dehydrogenase: leuB (GFC30_2922). Then: 4-Methyl-2-oxopentanoate + CO2 <=> (2S)-2-Isopropyl-3-oxosuccinate (R01652). Non-enzymatic.

Reaction sequence 5 (genes listed for only part of it):
Step 1: Pyruvate => (R)-2-Methylmalate. Reaction R07399. No gene is listed for this step.
Step 2: (R)-2-Methylmalate => 2-Methylmaleate. (R)-2-Methylmalate <=> 2-Methylmaleate + H2O (R03896, EC 4.2.1.35). Catalysed by 3-isopropylmalate/(R)-2-methylmalate dehydratase large subunit: leuC; 3-isopropylmalate/(R)-2-methylmalate dehydratase small subunit: leuD.
Step 3: 2-Methylmaleate => D-erythro-3-Methylmalate. 2-Methylmaleate + H2O <=> D-erythro-3-Methylmalate (R03898, EC 4.2.1.35). Catalysed by 3-isopropylmalate/(R)-2-methylmalate dehydratase large subunit: leuC; 3-isopropylmalate/(R)-2-methylmalate dehydratase small subunit: leuD.
Step 4: D-erythro-3-Methylmalate => 2-Oxobutanoate. 2-Oxobutanoate + CO2 + NADH + H+ <=> D-erythro-3-Methylmalate + NAD+ (R00994, EC 1.1.1.85). Catalysed by 3-isopropylmalate dehydrogenase: leuB.

Further reactions:
  L-Aspartate => 4-Phospho-L-aspartate. ATP + L-Aspartate <=> ADP + 4-Phospho-L-aspartate (R00480, EC 2.7.2.4). Catalysed by aspartate kinase: GFC30_1570, GFC30_2941, GFC30_431.
  4-Phospho-L-aspartate => L-Aspartate 4-semialdehyde. L-Aspartate 4-semialdehyde + Orthophosphate + NADP+ <=> 4-Phospho-L-aspartate + NADPH + H+ (R02291, EC 1.2.1.11). Catalysed by aspartate-semialdehyde dehydrogenase: asd (GFC30_1569).
  Links 2-Oxoglutarate + L-Phenylalanine and L-Glutamate + Phenylpyruvate. L-Phenylalanine + 2-Oxoglutarate <=> Phenylpyruvate + L-Glutamate (R00694, EC 2.6.1.1). Catalysed by aspartate aminotransferase: GFC30_2367.
  Links 2-Oxoglutarate + L-Tyrosine and L-Glutamate + 3-(4-Hydroxyphenyl)pyruvate. L-Tyrosine + 2-Oxoglutarate <=> 3-(4-Hydroxyphenyl)pyruvate + L-Glutamate (R00734, EC 2.6.1.1). Catalysed by aspartate aminotransferase: GFC30_2367.
  2-Oxoglutarate => Succinyl-CoA. 2 Reduced ferredoxin + Succinyl-CoA + CO2 + 2 H+ <=> 2 Oxidized ferredoxin + 2-Oxoglutarate + CoA (R01197, EC 1.2.7.11, 1.2.7.3). Catalysed by 2-oxoglutarate/2-oxoacid ferredoxin oxidoreductase subunit alpha: GFC30_1597; 2-oxoglutarate/2-oxoacid ferredoxin oxidoreductase subunit beta: GFC30_1598.
  2-Oxoglutarate => Succinyl-CoA. 2-Oxoglutarate + CoA + NAD+ <=> Succinyl-CoA + CO2 + NADH + H+ (R08549, EC 1.2.1.105). Catalysed by 2-oxoglutarate dehydrogenase E1 component: sucA (GFC30_1950); dihydrolipoyl dehydrogenase: lpdA (GFC30_1357), lpdA (GFC30_1777), lpdA (GFC30_2568); 2-oxoglutarate dehydrogenase E2 component (dihydrolipoamide succinyltransferase): sucB (GFC30_1951).
  2-Oxoadipate => Glutaryl-CoA. 2-Oxoadipate + CoA + NAD+ <=> Glutaryl-CoA + CO2 + NADH + H+ (R01933, EC 1.2.1.-). Catalysed by dihydrolipoyl dehydrogenase: lpdA; 2-oxoglutarate dehydrogenase E2 component (dihydrolipoamide succinyltransferase): sucB.
  Pyruvate => Acetyl-CoA. Pyruvate + CoA + NAD+ <=> Acetyl-CoA + CO2 + NADH + H+ (R00209, EC 1.2.1.104). Catalysed by pyruvate dehydrogenase E1 component subunit alpha: pdhA (GFC30_1354), pdhA (GFC30_1704); pyruvate dehydrogenase E1 component subunit beta: pdhB (GFC30_1355), GFC30_1705; dihydrolipoyl dehydrogenase: lpdA; pyruvate dehydrogenase E2 component (dihydrolipoyllysine-residue acetyltransferase): pdhC (GFC30_1356), pdhC (GFC30_1703).
  Pyruvate => Acetyl-CoA. 2 Reduced ferredoxin + Acetyl-CoA + CO2 + 2 H+ <=> 2 Oxidized ferredoxin + Pyruvate + CoA (R01196, EC 1.2.7.11). Catalysed by 2-oxoglutarate/2-oxoacid ferredoxin oxidoreductase subunit alpha: GFC30_1597; 2-oxoglutarate/2-oxoacid ferredoxin oxidoreductase subunit beta: GFC30_1598.
  3-Methyl-2-oxobutanoic acid => 2-Methylpropanoyl-CoA. 3-Methyl-2-oxobutanoic acid + CoA + NAD+ <=> 2-Methylpropanoyl-CoA + CO2 + NADH + H+ (R01210, EC 1.2.1.25). Catalysed by 2-oxoisovalerate dehydrogenase E1 component subunit alpha: pdhA (GFC30_1773), GFC30_2567; 2-oxoisovalerate dehydrogenase E1 component subunit beta: GFC30_1774, bfmBAB (GFC30_2566); dihydrolipoyl dehydrogenase: lpdA; 2-oxoisovalerate dehydrogenase E2 component (dihydrolipoyl transacylase): GFC30_1775, GFC30_2565.
  2-Oxobutanoate <=> (S)-2-Aminobutanoate. (S)-2-Aminobutanoate + 2-Oxoglutarate <=> 2-Oxobutanoate + L-Glutamate (R10991, EC 2.6.1.42). Catalysed by branched-chain amino acid aminotransferase: ilvE.
  (S)-3-Methyl-2-oxopentanoic acid => (S)-2-Methylbutanoyl-CoA. (S)-3-Methyl-2-oxopentanoic acid + CoA + NAD+ <=> (S)-2-Methylbutanoyl-CoA + CO2 + NADH + H+ (R03171, EC 1.2.1.25). Catalysed by 2-oxoisovalerate dehydrogenase E1 component subunit alpha: pdhA, GFC30_2567; 2-oxoisovalerate dehydrogenase E1 component subunit beta: GFC30_1774, bfmBAB; dihydrolipoyl dehydrogenase: lpdA; 2-oxoisovalerate dehydrogenase E2 component (dihydrolipoyl transacylase): GFC30_1775, GFC30_2565.
  Oxaloacetate <=> L-Aspartate. L-Aspartate + 2-Oxoglutarate <=> Oxaloacetate + L-Glutamate (R00355, EC 2.6.1.1). Catalysed by aspartate aminotransferase: GFC30_2367.
  alpha-Isopropylmalate => (2R,3S)-3-Isopropylmalate. (2R,3S)-3-Isopropylmalate <=> alpha-Isopropylmalate (R10170, EC 4.2.1.33). Catalysed by 3-isopropylmalate/(R)-2-methylmalate dehydratase large subunit: leuC; 3-isopropylmalate/(R)-2-methylmalate dehydratase small subunit: leuD.
  (2R,3S)-3-Isopropylmalate => 4-Methyl-2-oxopentanoate. (2R,3S)-3-Isopropylmalate + NAD+ <=> 4-Methyl-2-oxopentanoate + CO2 + NADH + H+ (R10052, EC 1.1.1.85). Catalysed by 3-isopropylmalate dehydrogenase: leuB.
  4-Methyl-2-oxopentanoate <=> L-Leucine. L-Leucine + 2-Oxoglutarate <=> 4-Methyl-2-oxopentanoate + L-Glutamate (R01090, EC 2.6.1.42). Catalysed by branched-chain amino acid aminotransferase: ilvE.
  4-Methyl-2-oxopentanoate => 3-Methylbutanoyl-CoA. 4-Methyl-2-oxopentanoate + CoA + NAD+ <=> 3-Methylbutanoyl-CoA + CO2 + NADH + H+ (R01651, EC 1.2.1.25). Catalysed by 2-oxoisovalerate dehydrogenase E1 component subunit alpha: pdhA, GFC30_2567; 2-oxoisovalerate dehydrogenase E1 component subunit beta: GFC30_1774, bfmBAB; dihydrolipoyl dehydrogenase: lpdA; 2-oxoisovalerate dehydrogenase E2 component (dihydrolipoyl transacylase): GFC30_1775, GFC30_2565.
  2-(2'-Methylthio)ethylmalic acid <=> 3-(2'-Methylthio)ethylmalic acid (R08620, EC 4.2.1.170). Catalysed by 3-isopropylmalate/(R)-2-methylmalate dehydratase large subunit: leuC.
  Links 2-Oxo-5-methylthiopentanoic acid and Homomethionine. 2-Oxo-5-methylthiopentanoic acid + L-Amino acid <=> Homomethionine + 2-Oxo acid (R08622, EC 2.6.1.-). Catalysed by branched-chain amino acid aminotransferase: ilvE.
  2-(3'-Methylthio)propylmalic acid <=> 3-(3'-Methylthio)propylmalic acid (R08624, EC 4.2.1.170). Catalysed by 3-isopropylmalate/(R)-2-methylmalate dehydratase large subunit: leuC.
  Links 2-Oxo-6-methylthiohexanoic acid and Dihomomethionine. 2-Oxo-6-methylthiohexanoic acid + L-Amino acid <=> Dihomomethionine + 2-Oxo acid (R08626, EC 2.6.1.-). Catalysed by branched-chain amino acid aminotransferase: ilvE.
  2-(4'-Methylthio)butylmalic acid <=> 3-(4'-Methylthio)butylmalic acid (R08628, EC 4.2.1.170). Catalysed by 3-isopropylmalate/(R)-2-methylmalate dehydratase large subunit: leuC.
  2-(5'-Methylthio)pentylmalic acid <=> 3-(5'-Methylthio)pentylmalic acid (R08634, EC 4.2.1.170). Catalysed by 3-isopropylmalate/(R)-2-methylmalate dehydratase large subunit: leuC.
  2-(6'-Methylthio)hexylmalic acid <=> 3-(6'-Methylthio)hexylmalic acid (R08641, EC 4.2.1.170). Catalysed by 3-isopropylmalate/(R)-2-methylmalate dehydratase large subunit: leuC.
  2-(7'-Methylthio)heptylmalic acid <=> 3-(7'-Methylthio)heptylmalic acid (R08645, EC 4.2.1.170). Catalysed by 3-isopropylmalate/(R)-2-methylmalate dehydratase large subunit: leuC.

The pathway described above: 2-Oxocarboxylic acid metabolism - Anoxybacteroides amylolyticum
KEGG pathway aamy01210
Class: Pathway map

2-Oxocarboxylic acids, also called 2-oxo acids and alpha-keto acids, are the most elementary set of metabolites that includes pyruvate (2-oxopropanoate), 2-oxobutanoate, oxaloacetate (2-oxosuccinate) and 2-oxoglutarate. This diagram illustrates the architecture of chain extension and modification reaction modules for 2-oxocarboxylic acids. The chain extension module RM001 is a tricarboxylic pathway where acetyl-CoA derived carbon is used to extend the chain length by one. The chain modification modules RM002 (including RM032) and RM033, together with a reductive amination step (RC00006 or RC00036), generate basic and branched-chain amino acids, respectively. The modification module RM030 is used in the biosynthesis of glucosinolates, a class of plant secondary metabolites, for conversion to oxime followed by addition of thio-glucose moiety. Furthermore, the chain extension from 2-oxoadipate to 2-oxosuberate is followed by coenzyme B biosynthesis in methonogenic archaea.

Modules complete in this genome:
  Valine/isoleucine biosynthesis, pyruvate => valine / 2-oxobutanoate => isoleucine (M00019)
  Ornithine biosynthesis, glutamate => ornithine (M00028)
  Citrate cycle, first carbon oxidation, oxaloacetate => 2-oxoglutarate (M00010)
  Citrate cycle, second carbon oxidation, 2-oxoglutarate => oxaloacetate (M00011)
  Leucine biosynthesis, 2-oxoisovalerate => 2-oxoisocaproate (M00432)
  Pyruvate oxidation, pyruvate => acetyl-CoA (M00307)
